One subsystem of SRR9206407.asm1 (Gibbons-Lab/2021_microbiome_course_data), a genome-scale metabolic model of an organism or community that the file does not name: 4 reactions and 2 genes.
The model file names no subsystems; reactions are grouped by the subsystem or pathway that their identifiers have in BiGG, VMH, KEGG or MetaCyc, so a group may be only a fragment of its pathway.

reaction | equation | compartment | EC | gene rule | PMID
GDP mannose 6 dehydrogenase | GDP-D-mannose + H2O + 2 NAD+ => GDP D mannuronate + 3 H+ + 2 NADH | cytosol | - | k141_37_18 | -
Prealginate biosynthesis from KT2440 | 5 GDP D mannuronate [cytosol] + H2O [cytosol] => 5 GDP [cytosol] + 5 H+ [periplasm] + Prealginate KT2440 beta 1 4 linked copolymers of beta D mannuronic acid 5 units [periplasm] | several | - | - | -
O Acetylation of Alginate  5 units   acetyl coa dependent | 5 Acetyl-CoA [cytosol] + Prealginate KT2440 beta 1 4 linked copolymers of beta D mannuronic acid 5 units [periplasm] => Alginate 5 units of D mannuronate completelly acetylated [periplasm] + 5 CoA [cytosol] | several | - | k141_47_83 | -
Alginate secretion  AlgE dependent | Alginate 5 units of D mannuronate completelly acetylated [periplasm] => Alginate 5 units of D mannuronate completelly acetylated [extracellular space] | several | - | - | -

Subsystem: Alginate biosynthesis